Pyrimidine metabolism in an organism or community that the file does not name
Subsystem of 2014_05_20_model (marichards/methanococcus), a genome-scale metabolic model of an organism or community that the file does not name. It holds 28 reactions and 24 genes.
The model file names no subsystems; reactions are grouped by the subsystem or pathway that their identifiers have in BiGG, VMH, KEGG or MetaCyc, so a group may be only a fragment of its pathway.

1. ATP:nucleoside-diphosphate phosphatransferase, EC 2.7.4.6
   ATP + dUDP <-> ADP + dUTP  (cytosol)
   Genes: mmp0283

2. dUTP nucleotidohydrolase, EC 3.6.1.19, 3.6.1.23
   H2O + dUTP -> PPi + dUMP  (cytosol)
   Genes: mmp1075

3. 5,10-Methylenetetrahydrofolate:dUMP C-methyltransferase, EC 2.1.1.45
   dUMP + 5-10-Methylenetetrahydrofolate -> dTMP + Dihydrofolate  (cytosol)
   Genes: mmp01379 or mmp0986

4. ATP:dTMP phosphotransferase, EC 2.7.4.12, 2.7.4.13, 2.7.4.9
   ATP + dTMP <-> ADP + dTDP  (cytosol)
   Genes: mmp1034

5. ATP:nucleoside-diphosphate phosphatransferase, EC 2.7.4.6
   ATP + dTDP <-> ADP + TTP  (cytosol)
   Genes: mmp0283

6. Cytosine aminohydrolase, EC 3.5.4.1
   H + H2O + Cytosine -> NH3 + Uracil  (cytosol)
   Genes: mmp0869

7. UMP:pyrophosphate phosphoribosyltransferase, EC 2.4.2.9
   Uracil + PRPP -> PPi + UMP  (cytosol)
   Genes: mmp0680

8. ATP:nucleoside-phosphate phosphotransferase, EC 2.7.4.14, 2.7.4.22, 2.7.4.4
   ATP + UMP -> ADP + UDP  (cytosol)
   Genes: mmp0385

9. Uracil hydro-lyase (adding D-ribose 5-phosphate), EC 3.2.-.-, 4.2.1.70
   ribose-5-phosphate + Uracil -> H2O + Pseudouridine_5'-phosphate  (cytosol)
   Genes: mmp0268

10. ATP:nucleoside-diphosphate phosphatransferase, EC 2.7.4.6
   ATP + UDP <-> ADP + UTP  (cytosol)
   Genes: mmp0283

11. UTP:ammonia ligase(ADP-forming), EC 6.3.4.2
   ATP + NH3 + UTP <-> 2 H + Phosphate + ADP + CTP  (cytosol)
   Genes: mmp0893

12. ATP:nucleoside-diphosphate phosphatransferase, EC 2.7.4.6
   ATP + CDP <-> ADP + CTP  (cytosol)
   Genes: mmp0283

13. Ribonucleotide reductase: CTP, EC 1.17.4.2
   Reduced thioredoxin + CTP -> Oxidized thioredoxin + H2O + dCTP  (cytosol)
   Genes: mmp0227

14. ATP:nucleoside-diphosphate phosphatransferase, EC 2.7.4.6
   ATP + dCDP <-> ADP + dCTP  (cytosol)
   Genes: mmp0283

15. TRDR, EC 1.6.4.5, 1.8.1.9
   H + Oxidized thioredoxin + NADPH <-> Reduced thioredoxin + NADP  (cytosol)
   Genes: mmp0959

16. Ribonucleotide reductase: UTP, EC 1.17.4.2
   Reduced thioredoxin + UTP -> Oxidized thioredoxin + H2O + dUTP  (cytosol)
   Genes: mmp0227

17. UTP:ammonia ligase(ADP-forming), EC 6.3.4.2
   H2O + ATP + L-Glutamine + UTP -> 2 H + Phosphate + ADP + CTP + L-Glutamate  (cytosol)
   Genes: mmp0893

18. P1,P4-Bis(5'-nucleosyl)-tetraphosphate nucleotidohydrolase, EC 3.6.1.17
   H2O + UppppU -> UMP + UTP  (cytosol)
   Genes: mmp0331

19. ATP:CMP phosphotransferase, EC 2.7.4.14, 2.7.4.25
   ATP + dCMP <-> ADP + dCDP  (cytosol)
   Genes: mmp0626

20. (S)-Dihydroorotate:oxygen oxidoreductase, EC 1.3.3.1, 1.3.98.1
   S-Dihydroorotate + O2 -> H2O2 + Orotate  (cytosol)
   Genes: mmp0439 and mmp0919

21. Orotidine-5'-phosphate:pyrophosphate phosphoribosyltransferase, EC 2.4.2.10
   PRPP + Orotate -> PPi + Orotidylic_acid  (cytosol)
   Genes: mmp79 or mmp1492

22. Orotidine-5'-phosphate carboxy-lyase, EC 4.1.1.23
   H + Orotidylic_acid -> CO2 + UMP  (cytosol)
   Genes: mmp0602

23. ATP:CMP phosphotransferase, EC 2.7.4.14, 2.7.4.25
   ATP + CMP <-> ADP + CDP  (cytosol)
   Genes: mmp0626

24. 5-Methylcytosine aminohydrolase, EC 3.5.4.1
   H + H2O + 5-Methylcytosine -> NH3 + Thymine  (cytosol)
   Genes: mmp0869

25. (S)-Dihydroorotate amidohydrolase, EC 3.5.2.3
   H2O + S-Dihydroorotate <-> H + N-Carbamoyl-L-aspartate  (cytosol)
   Genes: mmp1009

26. Carbon-dioxide:L-glutamine amido-ligase (ADP-forming,, EC 6.3.5.5
   H2O + 2 ATP + H2CO3 + L-Glutamine -> H + Phosphate + 2 ADP + L-Glutamate + Carbamoylphosphate  (cytosol)
   Genes: mmp1589 and mmp1013

27. Carbamoyl-phosphate:L-aspartate carbamoyltransferase, EC 2.1.3.2
   L-Aspartate + Carbamoylphosphate -> 2 H + Phosphate + N-Carbamoyl-L-aspartate  (cytosol)
   Genes: mmp1104 or mmp1659

28. ITP:cytidine 5'-phosphotransferase, EC 2.7.1.48
   ITP + Cytidine <-> CMP + IDP  (cytosol)
   Genes: mmp0626

Genes: mmp0283, mmp1104, mmp1659, mmp0602, mmp0869, mmp0331, mmp1075, mmp0626, mmp0893, mmp0680, mmp0227, mmp0268, mmp0439, mmp0919, mmp1034, mmp01379, mmp0986, mmp1009, mmp1589, mmp1013, mmp0959, mmp79, mmp1492, mmp0385